A KEGG organism pathway
Organism: Thalassospira sp. B30-1 (Prokaryotes > Bacteria > Alphaproteobacteria > Thalassospira)
Derived from the reference map by orthology, which does not show that the pathway is active here.
Only part of this genome's gene assignments is listed here.

Reactions:
L-Tyrosine <=> 3-(4-Hydroxyphenyl)pyruvate. L-Tyrosine + 2-Oxoglutarate <=> 3-(4-Hydroxyphenyl)pyruvate + L-Glutamate (R00734, EC 2.6.1.1). Catalysed by aspartate aminotransferase: IT971_17470.
Prephenate => 3-(4-Hydroxyphenyl)pyruvate. Prephenate + NAD+ <=> 3-(4-Hydroxyphenyl)pyruvate + CO2 + NADH + H+ (R01728, EC 1.3.1.12). Catalysed by cyclohexadieny/prephenate dehydrogenase: IT971_18895.

This pathway is Novobiocin biosynthesis - Thalassospira sp. B30-1.
KEGG pathway thad00401
Class: Metabolism > Biosynthesis of other secondary metabolites
